Cardiolipin Biosynthesis CL(22:5(4Z,7Z,10Z,13Z,16Z)/20:4(5Z,8Z,11Z,14Z)/22:5(7Z,10Z,13Z,16Z,19Z)/18:0) (SMP0080158, PW081174)

Organism: Bos taurus
Category: Metabolic

Reactions and transport
1. NADH + Dihydroxyacetone phosphate + Hydrogen Ion => NAD + Glycerol 3-phosphate; enzyme: Glycerol-3-phosphate dehydrogenase [NAD(+)], cytoplasmic (GPD1)
2. Osbondoyl-CoA + Glycerol 3-phosphate => Coenzyme A + LPA(22:5(4Z,7Z,10Z,13Z,16Z)/0:0); enzyme: Dihydroxyacetone phosphate acyltransferase (GNPAT)
3. Arachidonyl-CoA + LPA(22:5(4Z,7Z,10Z,13Z,16Z)/0:0) => Coenzyme A + PA(22:5(4Z,7Z,10Z,13Z,16Z)/20:4(5Z,8Z,11Z,14Z)); enzyme: 1-acyl-sn-glycerol-3-phosphate acyltransferase delta (AGPAT4)
4. Transport: PA(22:5(4Z,7Z,10Z,13Z,16Z)/20:4(5Z,8Z,11Z,14Z)) [Mitochondrial Outer Membrane] => PA(22:5(4Z,7Z,10Z,13Z,16Z)/20:4(5Z,8Z,11Z,14Z)) [Mitochondrial Inner Membrane]
5. Cytidine triphosphate + PA(22:5(4Z,7Z,10Z,13Z,16Z)/20:4(5Z,8Z,11Z,14Z)) => CDP-DG(22:5(4Z,7Z,10Z,13Z,16Z)/20:4(5Z,8Z,11Z,14Z)) + Pyrophosphate; enzyme: Phosphatidate cytidylyltransferase 2 (CDS2); EC 2.7.7.41
6. CDP-DG(22:5(4Z,7Z,10Z,13Z,16Z)/20:4(5Z,8Z,11Z,14Z)) + Glycerol 3-phosphate => Cytidine monophosphate + PGP(22:5(4Z,7Z,10Z,13Z,16Z)/20:4(5Z,8Z,11Z,14Z)); enzyme: CDP-diacylglycerol--glycerol-3-phosphate 3-phosphatidyltransferase, mitochondrial (PGS1); EC 2.7.8.5
7. Water + PGP(22:5(4Z,7Z,10Z,13Z,16Z)/20:4(5Z,8Z,11Z,14Z)) => PG(22:5(4Z,7Z,10Z,13Z,16Z)/20:4(5Z,8Z,11Z,14Z)) + Phosphate; enzyme: Protein tyrosine phosphatase, mitochondrial 1 (PTPMT1)
8. CDP-DG(22:5(7Z,10Z,13Z,16Z,19Z)/18:0) + PG(22:5(4Z,7Z,10Z,13Z,16Z)/20:4(5Z,8Z,11Z,14Z)) => Cytidine monophosphate + CL(22:5(4Z,7Z,10Z,13Z,16Z)/20:4(5Z,8Z,11Z,14Z)/22:5(7Z,10Z,13Z,16Z,19Z)/18:0); enzyme: CRLS1 protein (CRLS1)

Linked pathways
Glycolysis via Dihydroxyacetone phosphate

Proteins
Glycerol-3-phosphate dehydrogenase [NAD(+)], cytoplasmic (GPD1, Q5EA88); Phosphatidate cytidylyltransferase 2 (CDS2, A0JNC1); Dihydroxyacetone phosphate acyltransferase (GNPAT, A4IF87); CDP-diacylglycerol--glycerol-3-phosphate 3-phosphatidyltransferase, mitochondrial (PGS1, Q2KJ28); CRLS1 protein (CRLS1, A5PJS7); Protein tyrosine phosphatase, mitochondrial 1 (PTPMT1, Q2NKZ7); 1-acyl-sn-glycerol-3-phosphate acyltransferase delta (AGPAT4, Q5E9R2)

Metabolites
Arachidonyl-CoA; CDP-DG(22:5(4Z,7Z,10Z,13Z,16Z)/20:4(5Z,8Z,11Z,14Z)); CDP-DG(22:5(7Z,10Z,13Z,16Z,19Z)/18:0); CL(22:5(4Z,7Z,10Z,13Z,16Z)/20:4(5Z,8Z,11Z,14Z)/22:5(7Z,10Z,13Z,16Z,19Z)/18:0); Coenzyme A; Cytidine monophosphate; Cytidine triphosphate; Dihydroxyacetone phosphate; Glycerol 3-phosphate; Hydrogen Ion; LPA(22:5(4Z,7Z,10Z,13Z,16Z)/0:0); NAD; NADH; Osbondoyl-CoA; PA(22:5(4Z,7Z,10Z,13Z,16Z)/20:4(5Z,8Z,11Z,14Z)); PG(22:5(4Z,7Z,10Z,13Z,16Z)/20:4(5Z,8Z,11Z,14Z)); PGP(22:5(4Z,7Z,10Z,13Z,16Z)/20:4(5Z,8Z,11Z,14Z)); Phosphate; Pyrophosphate; Water

Summary
Cardiolipin (CL) is an important component of the inner mitochondrial membrane where it constitutes about 20% of the total lipid composition. It is essential for the optimal function of numerous enzymes that are involved in mitochondrial energy metabolism. (Wikipedia) Cardiolipin biosynthesis occurs mainly in the mitochondria, but there also exists an alternative synthesis route for CDP-diacylglycerol that takes place in the endoplasmic reticulum. This second route may supplement this pathway. All membrane-localized enzymes are coloured dark green in the image. First, dihydroxyacetone phosphate (or glycerone phosphate) from glycolysis is used by the cytosolic enzyme glycerol-3-phosphate dehydrogenase [NAD(+)] to synthesize sn-glycerol 3-phosphate. Second, the mitochondrial outer membrane enzyme glycerol-3-phosphate acyltransferase esterifies an acyl-group to the sn-1 position of sn-glycerol 3-phosphate to form 1-acyl-sn-glycerol 3-phosphate (lysophosphatidic acid or LPA). Third, the enzyme 1-acyl-sn-glycerol-3-phosphate acyltransferase converts LPA into phosphatidic acid (PA or 1,2-diacyl-sn-glycerol 3-phosphate) by esterifying an acyl-group to the sn-2 position of the glycerol backbone. PA is then transferred to the inner mitochondrial membrane to continue cardiolipin synthesis. Fourth, magnesium-dependent phosphatidate cytidylyltransferase catalyzes the conversion of PA into CDP-diacylglycerol. Fifth, CDP-diacylglycerol--glycerol-3-phosphate 3-phosphatidyltransferase synthesizes phosphatidylglycerophosphate (PGP). Sixth, phosphatidylglycerophosphatase and protein-tyrosine phosphatase dephosphorylates PGP to form phosphatidylglycerol (PG). Last, cardiolipin synthase catalyzes the synthesis of cardiolipin by transferring a phosphatidyl group from a second CDP-diacylglycerol to PG. It requires a divalent metal cation cofactor.